Cysteine and methionine metabolism in Starkeya novella (strain ATCC 8093 / DSM 506 / CCM 1077 / IAM 12100 / NBRC 12443 / NCIB 9113)
Subsystem of Path2Models BMID000000140370, a genome-scale metabolic model of Starkeya novella (strain ATCC 8093 / DSM 506 / CCM 1077 / IAM 12100 / NBRC 12443 / NCIB 9113). It holds 34 reactions and 37 genes.
The model assigns no subsystems; reactions are grouped by the KEGG pathway of their KEGG reaction, so a group may be only a fragment of its pathway. Arrows are two-way because the pipeline did not curate directions.

1. ATP:L-aspartate 4-phosphotransferase (MNXR861_i), EC 2.7.2.4
   ATP + L-aspartate(1-) ⇌ 4-phosphonato-L-aspartic acid(2-) + ADP  (intracellular)
   Genes: Snov_2723 or MetaCyc_GCS4_774_MONOMER or MetaCyc_GCS4_2756_MONOMER

2. L-Aspartate-4-semialdehyde:NADP+ oxidoreductase (phosphorylating) (MNXR832_i), EC 1.2.1.11
   H(+) + 4-phosphonato-L-aspartic acid(2-) + NADPH ⇌ L-aspartate 4-semialdehyde + NADP(+) + phosphate  (intracellular)
   Genes: Snov_2825 or MetaCyc_GCS4_2858_MONOMER

3. L-Homoserine:NAD+ oxidoreductase (MNXR3044_i), EC 1.1.1.3
   H(+) + NADH(2-) + L-aspartate 4-semialdehyde ⇌ L-homoserine zwitterion + NAD(+)  (intracellular)
   Genes: Snov_1365

4. L-homoserine:NADP+ oxidoreductase (MNXR3045_i), EC 1.1.1.3
   H(+) + L-aspartate 4-semialdehyde + NADPH ⇌ L-homoserine zwitterion + NADP(+)  (intracellular)
   Genes: Snov_1365 or MetaCyc_GCS4_1376_MONOMER

5. Acetyl-CoA:L-homoserine O-acetyltransferase (MNXR3046_i), EC 2.3.1.31
   CoA + O-acetyl-L-homoserine zwitterion ⇌ acetyl-CoA(4-) + L-homoserine zwitterion  (intracellular)
   Genes: Snov_3473 or MetaCyc_GCS4_3515_MONOMER

6. acetyl-CoA:L-serine O-acetyltransferase (MNXR4808_i), EC 2.3.1.30
   CoA + O-acetyl-L-serine zwitterion ⇌ acetyl-CoA(4-) + L-serine  (intracellular)
   Genes: Snov_2025 or MetaCyc_GCS4_2051_MONOMER

7. L-Serine hydro-lyase (MNXR4815_i), EC 4.3.1.17
   2-aminoacrylic acid + H2O ⇌ L-serine  (intracellular)
   Genes: Snov_3011

8. L-serine hydro-lyase (adding homocysteine; L-cystathionine-forming) (MNXR1363_i), EC 4.2.1.22
   H2O + L-cystathionine dizwitterion ⇌ homocysteine zwitterion + L-serine  (intracellular)
   Genes: MetaCyc_GCS4_304_MONOMER or MetaCyc_GCS4_2029_MONOMER

9. O4-succinyl-L-homoserine:hydrogen sulfide S-(3-amino-3-carboxypropyl)transferase (MNXR32404_i), EC 2.5.1.-, 2.5.1.48, 4.2.99.9
   O-succinyl-L-homoserinate(1-) + hydrogen sulfide ⇌ homocysteine zwitterion + succinate(2-)  (intracellular)
   Genes: Snov_4486

10. 5-Methyltetrahydrofolate:L-homocysteine S-methyltransferase (MNXR3495_i), EC 2.1.1.13, 2.1.1.14
   L-methionine zwitterion + (6S)-5,6,7,8-tetrahydrofolate ⇌ homocysteine zwitterion + 5-methyltetrahydrofolate(2-)  (intracellular)
   Genes: Snov_2320 or MetaCyc_GCS4_2350_MONOMER

11. L-cystathionine L-homocysteine-lyase (deaminating; pyruvate-forming) (MNXR1361_i), EC 4.4.1.8
   H2O + L-cystathionine dizwitterion ⇌ homocysteine zwitterion + NH4(+) + pyruvate  (intracellular)
   Genes: Snov_1396 or MetaCyc_GCS4_1407_MONOMER

12. S-Adenosyl-L-homocysteine hydrolase (MNXR578_i), EC 3.3.1.1
   S-adenosyl-L-homocysteine + H2O ⇌ homocysteine zwitterion + adenosine  (intracellular)
   Genes: Snov_4388 or MetaCyc_GCS4_4438_MONOMER

13. O-acetyl-L-homoserine:hydrogen sulfide S-(3-amino-3-carboxypropyl)transferase (MNXR30666_i), EC 2.5.1.49, 4.2.99.10, 4.2.99.8
   O-acetyl-L-homoserine zwitterion + hydrogen sulfide ⇌ homocysteine zwitterion + acetate  (intracellular)
   Genes: Snov_2229 or MetaCyc_GCS4_2350_MONOMER or MetaCyc_GCS4_2258_MONOMER

14. O3-acetyl-L-serine:hydrogen-sulfide 2-amino-2-carboxyethyltransferase (MNXR30965_i), EC 2.5.1.47, 2.5.1.49, 2.5.1.65, 4.2.99.8
   acetate + L-cysteine zwitterion ⇌ O-acetyl-L-serine zwitterion + hydrogen sulfide  (intracellular)
   Genes: Snov_0299 or Snov_1403 or Snov_2003 or Snov_2622 or Snov_2887 or MetaCyc_GCS4_304_MONOMER or MetaCyc_GCS4_2029_MONOMER

15. O3-Acetyl-L-serine acetate-lyase (adding hydrogen sulfide) (MNXR1354_i), EC 2.5.1.47, 2.5.1.48
   H(+) + S-sulfo-L-cysteine + acetate ⇌ trioxidosulfanidosulfate(1-) + O-acetyl-L-serine zwitterion  (intracellular)
   Genes: MetaCyc_GCS4_304_MONOMER or MetaCyc_GCS4_2029_MONOMER

16. 3-Mercaptopyruvate:cyanide sulfurtransferase (MNXR5885_i), EC 2.8.1.2
   pyruvate + trioxidosulfanidosulfate(1-) ⇌ 3-mercaptopyruvate + HSO(3)(-)  (intracellular)
   Genes: Snov_1401

17. L-cysteine:2-oxoglutarate aminotransferase (MNXR1357_i), EC 2.6.1.1
   2-oxoglutarate + L-cysteine zwitterion ⇌ 3-mercaptopyruvate + glutamate(1-)  (intracellular)
   Genes: Snov_2367

18. L-Cysteine:2-oxoglutarate aminotransferase (MNXR30967_i), EC 2.6.1.1, 2.6.1.3
   2-oxoglutarate + L-cysteine zwitterion ⇌ 3-mercaptopyruvate + L-glutamate  (intracellular)
   Genes: Snov_2367

19. L-cysteate:2-oxoglutarate aminotransferase (MNXR31786_i), EC 2.6.1.1
   2-oxoglutarate + L-cysteate(1-) ⇌ 3-sulfonatopyruvate(2-) + L-glutamate  (intracellular)
   Genes: Snov_2367

20. 3-sulfino-L-alanine:2-oxoglutarate aminotransferase (MNXR54915_i), EC 2.6.1.-, 2.6.1.1
   2-oxoglutarate + 3-sulfino-L-alanine ⇌ 3-sulfinyl-pyruvate + L-glutamate  (intracellular)
   Genes: Snov_2367

21. O-acetyl-L-homoserine acetate-lyase (L-homocysteine forming) (MNXR14935_i), EC 2.5.1.49
   H(+) + thioredoxin + trioxidosulfanidosulfate(1-) + O-acetyl-L-homoserine zwitterion ⇌ homocysteine zwitterion + thioredoxin disulfide + acetate + HSO(3)(-)  (intracellular)
   Genes: Snov_2229

22. S-Adenosyl-L-methionine:L-homocysteine S-methyltransferase (MNXR2929_i), EC 2.1.1.-, 2.1.1.10
   H(+) + S-adenosyl-L-homocysteine + L-methionine zwitterion ⇌ homocysteine zwitterion + S-adenosyl-L-methionine  (intracellular)
   Genes: Snov_2320 or MetaCyc_GCS4_1382_MONOMER or MetaCyc_GCS4_2413_MONOMER

23. ATP:L-methionine S-adenosyltransferase (MNXR3487_i), EC 2.5.1.6
   H2O + ATP + L-methionine zwitterion ⇌ diphosphate(3-) + S-adenosyl-L-methionine + phosphate  (intracellular)
   Genes: Snov_3955 or MetaCyc_GCS4_4004_MONOMER

24. Trimethylaminoacetate:L-homosysteine S-methyltransferase (MNXR949_i), EC 2.1.1.5
   homocysteine zwitterion + betaine ⇌ N,N-dimethylglycine zwitterion + L-methionine zwitterion  (intracellular)
   Genes: Snov_2320

25. 5-Methyltetrahydropteroyltri-L-glutamate:L-homocysteine S-methyltransferase (MNXR7613_i), EC 2.1.1.14
   homocysteine zwitterion + 5-methyltetrahydropteroyltri-L-glutamate(4-) ⇌ tetrahydropteroyltri-L-glutamate(4-) + L-methionine zwitterion  (intracellular)
   Genes: Snov_2320 or MetaCyc_GCS4_2350_MONOMER

26. L-methionine methanethiol-lyase (deaminating;2-oxobutanoate-forming) (MNXR3491_i), EC 4.4.1.11
   H2O + L-methionine zwitterion ⇌ NH4(+) + 2-oxobutanoate + methanethiol  (intracellular)
   Genes: MetaCyc_GCS4_4537_MONOMER

27. L-cystathionine cysteine-lyase (deaminating; 2-oxobutanoate-forming) (MNXR1358_i), EC 4.4.1.1
   H2O + L-cystathionine dizwitterion ⇌ NH4(+) + 2-oxobutanoate + L-cysteine zwitterion  (intracellular)
   Genes: MetaCyc_GCS4_304_MONOMER

28. L-Cysteine hydrogen-sulfide-lyase (deaminating; pyruvate-forming) (MNXR32753_i), EC 4.1.99.1, 4.4.1.1, 4.4.1.8
   H2O + L-cysteine zwitterion ⇌ H(+) + NH4(+) + pyruvate + hydrogen sulfide  (intracellular)
   Genes: Snov_1396

29. L-Cystine L-Cysteine-lyase (deaminating) (MNXR1351_i), EC 4.4.1.1, 4.4.1.8
   H2O + L-cystine zwitterion ⇌ NH4(+) + pyruvate + 3-disulfanyl-L-alanine zwitterion  (intracellular)
   Genes: Snov_1396

30. O-Succinyl-L-homoserine succinate-lyase (adding cysteine) (MNXR4843_i), EC 2.5.1.48, 4.2.99.9
   H(+) + succinate(2-) + L-cystathionine dizwitterion ⇌ L-cysteine zwitterion + O-succinyl-L-homoserinate(1-)  (intracellular)
   Genes: MetaCyc_GCS4_1407_MONOMER

31. S-(5-deoxy-D-ribos-5-yl)-L-homocysteine homocysteine-lyase [(4S)-4,5-dihydroxypentan-2,3-dione-forming] (MNXR4623_i), EC 4.4.1.21
   homocysteine zwitterion + (S)-4,5-dihydroxypentane-2,3-dione ⇌ S-(5-deoxy-D-ribos-5-yl)-L-homocysteine zwitterion  (intracellular)

32. S-Adenosyl-L-homocysteine homocysteinylribohydrolase (MNXR579_i), EC 3.2.2.9
   adenine + S-(5-deoxy-D-ribos-5-yl)-L-homocysteine zwitterion ⇌ S-adenosyl-L-homocysteine + H2O  (intracellular)
   Genes: Snov_1893 or MetaCyc_GCS4_1917_MONOMER

33. Methylthioadenosine methylthioribohydrolase (MNXR55735_i), EC 3.2.2.16, 3.2.2.9
   adenine + 5-S-methyl-5-thio-alpha-D-ribofuranose ⇌ 5'-S-methyl-5'-thioadenosine + H2O  (intracellular)
   Genes: Snov_1893

34. 5-Methylthio-5-deoxy-D-ribose-1-phosphate ketol-isomerase (MNXR3650_i), EC 5.3.1.23
   S-methyl-5-thio-alpha-D-ribose 1-phosphate(2-) ⇌ S-methyl-5-thio-D-ribulose 1-phosphate(2-)  (intracellular)

Genes: Snov_2723, MetaCyc_GCS4_774_MONOMER, MetaCyc_GCS4_2756_MONOMER, Snov_2825, MetaCyc_GCS4_2858_MONOMER, Snov_1365, MetaCyc_GCS4_1376_MONOMER, Snov_4486, Snov_1893, Snov_2320, MetaCyc_GCS4_2350_MONOMER, Snov_1396, MetaCyc_GCS4_1407_MONOMER, Snov_3955, MetaCyc_GCS4_4004_MONOMER, Snov_4388, MetaCyc_GCS4_4438_MONOMER, MetaCyc_GCS4_1917_MONOMER, Snov_0299, Snov_1403, Snov_2003, Snov_2622, Snov_2887, MetaCyc_GCS4_304_MONOMER, MetaCyc_GCS4_2029_MONOMER, Snov_2025, MetaCyc_GCS4_2051_MONOMER, Snov_3011, Snov_2367, Snov_1401, Snov_3473, MetaCyc_GCS4_3515_MONOMER, Snov_2229, MetaCyc_GCS4_2258_MONOMER, MetaCyc_GCS4_1382_MONOMER, MetaCyc_GCS4_2413_MONOMER, MetaCyc_GCS4_4537_MONOMER